Nucleotide interconversion in Bifidobacterium breve HPH0326
Subsystem of AGORA2 Bifidobacterium breve HPH0326, a genome-scale metabolic model of Bifidobacterium breve HPH0326, version 2.01. It holds 45 reactions and 24 genes.

1. Adenylate Kinase (ADK1), EC 2.7.4.3
   AMP + ATP ⇌ 2 ADP  (cytosol)
   Genes: 1203540.3.1112_17.peg

2. adenylate kinase (dTTP) (ADK10)
   AMP + dTTP ⇌ ADP + dTDP  (cytosol)
   Genes: 1203540.3.1112_17.peg

3. Adentylate Kinase (GTP) (ADK3), EC 2.7.4.10, 2.7.4.4
   AMP + GTP ⇌ ADP + GDP  (cytosol)
   Genes: 1203540.3.1112_17.peg

4. Adenylate Cyclase (ADNCYC), EC 4.6.1.1
   ATP → 3,5-cyclic AMP(1-) + Diphosphate  (cytosol)
   Genes: 6666666.58908.peg.156

5. ADPribose Diphosphatase (ADPRDP), EC 3.6.1.13
   ADPribose + H2O → AMP + 2 H+ + alpha-D-Ribose 5-phosphate  (cytosol)
   Genes: 6666666.58908.peg.2025

6. Adenylosuccinate Synthase (ADSS), EC 6.3.4.4
   L-aspartate + GTP + IMP → N6-(1,2-Dicarboxyethyl)-AMP + GDP + 2 H+ + phosphate  (cytosol)
   Genes: 1203540.3.179.peg

7. 3, 5-Bisphosphate Nucleotidase (BPNT), EC 3.1.3.7, 3.1.3.97
   H2O + adenosine 3,5-bismonophosphate(4-) → AMP + phosphate  (cytosol)

8. Deoxyguanylate Kinase (dGMP:ATP) (DGK1), EC 2.7.4.12, 2.7.4.13, 2.7.4.8
   ATP + dGMP ⇌ ADP + dGDP  (cytosol)
   Genes: 6666666.58908.peg.745

9. adenylate kinase (dGTP) (ADK9)
   AMP + dGTP ⇌ ADP + dGDP  (cytosol)
   Genes: 1203540.3.1112_17.peg

10. IMP Dehydrogenase (IMPD), EC 1.1.1.205
   H2O + IMP + NAD+ → H+ + NADH + Xanthosine 5-phosphate  (cytosol)
   Genes: 1203540.3.2053_19.peg

11. GMP Synthase (GMPS2), EC 6.3.5.2
   ATP + L-glutamine + H2O + Xanthosine 5-phosphate → AMP + L-glutamate + GMP + 2 H+ + Diphosphate  (cytosol)
   Genes: 1203540.3.1653_17.peg or 1203540.3.963_17.peg

12. Guanylate Kinase (GMP:ATP) (GK1), EC 2.7.4.8
   ATP + GMP ⇌ ADP + GDP  (cytosol)
   Genes: 6666666.58908.peg.745

13. guanylate kinase (GMPdATP) (GK2), EC 2.7.4.8
   dATP + GMP ⇌ dADP + GDP  (cytosol)
   Genes: 6666666.58908.peg.745

14. adenylate kinase (dATP) (ADK7)
   AMP + dATP ⇌ ADP + dADP  (cytosol)
   Genes: 1203540.3.1112_17.peg

15. ATP:AMP Phosphotransferase Ec:2.7.4.11 (r0345)
   ATP + dAMP(2-) ⇌ ADP + dADP  (cytosol)
   Genes: 6666666.58908.peg.1110

16. 5-Nucleotidase (GMP) (NTD9), EC 3.1.3.5
   GMP + H2O → Guanosine + phosphate  (cytosol)
   Genes: 6666666.58908.peg.840

17. Guanosine ribohydrolase (GNNUC), EC 3.2.2.1
   Guanosine + H2O → Guanine + D-ribose  (cytosol)
   Genes: 6666666.58908.peg.912 or 6666666.58908.peg.464

18. 5-Nucleotidase (XMP) (NTD10), EC 3.1.3.5
   H2O + Xanthosine 5-phosphate → phosphate + xanthosine  (cytosol)
   Genes: 6666666.58908.peg.840

19. Xanthosine hydrolase (XTSNH), EC 3.2.2.8
   H2O + xanthosine → D-ribose + Xanthine  (cytosol)
   Genes: 6666666.58908.peg.912 or 6666666.58908.peg.464

20. Inosine hydrolase (INSH), EC 3.2.2.8
   H2O + Inosine → Hypoxanthine + D-ribose  (cytosol)
   Genes: 6666666.58908.peg.912 or 6666666.58908.peg.464

21. 5-Nucleotidase (dAMP) (NTD6), EC 3.1.3.5, 3.1.3.89
   dAMP(2-) + H2O → 2-deoxyadenosine + phosphate  (cytosol)
   Genes: 6666666.58908.peg.840

22. 5-Nucleotidase (AMP) (NTD7), EC 3.1.3.5
   AMP + H2O → Adenosine + phosphate  (cytosol)
   Genes: 6666666.58908.peg.840

23. 5-Nucleotidase (dGMP) (NTD8), EC 3.1.3.5, 3.1.3.89
   dGMP + H2O → Deoxyguanosine + phosphate  (cytosol)
   Genes: 6666666.58908.peg.840

24. Ribonucleoside-Diphosphate Reductase (ADP) (RNDR1), EC 1.17.4.1
   ADP + Reduced thioredoxin → dADP + H2O + Oxidized thioredoxin  (cytosol)
   Genes: 6666666.58908.peg.44 and 6666666.58908.peg.45 and 6666666.58908.peg.43

25. Ribonucleoside-Diphosphate Reductase (GDP) (RNDR2), EC 1.17.4.1
   GDP + Reduced thioredoxin → dGDP + H2O + Oxidized thioredoxin  (cytosol)
   Genes: 6666666.58908.peg.44 and 6666666.58908.peg.45 and 6666666.58908.peg.43

26. Ribonucleoside-Diphosphate Reductase (UDP) (RNDR4), EC 1.17.4.1
   Reduced thioredoxin + UDP → dUDP + H2O + Oxidized thioredoxin  (cytosol)
   Genes: 6666666.58908.peg.44 and 6666666.58908.peg.45 and 6666666.58908.peg.43

27. adenylate kinase (dUTP) (ADK11)
   AMP + dUTP ⇌ ADP + dUDP  (cytosol)
   Genes: 1203540.3.1112_17.peg

28. ATP:dUMP Phosphotransferase (URIDK3), EC 3.2.1.18
   ATP + dUMP ⇌ ADP + dUDP  (cytosol)
   Genes: 6666666.58908.peg.1656

29. ribonucleoside-triphosphate reductase (ATP) (RNTR1), EC 1.17.4.2
   ATP + Reduced thioredoxin → dATP + H2O + Oxidized thioredoxin  (cytosol)
   Genes: 6666666.58908.peg.932

30. ribonucleoside-triphosphate reductase (GTP) (RNTR2), EC 1.17.4.2
   GTP + Reduced thioredoxin → dGTP + H2O + Oxidized thioredoxin  (cytosol)
   Genes: 6666666.58908.peg.932

31. Nucleoside triphosphate tripolyhydrolase (NTPTP1), EC 3.1.5.1
   dGTP + H2O → Deoxyguanosine + triphosphate(5-)  (cytosol)
   Genes: 6666666.58908.peg.629

32. adenylate kinase (Inorganic triphosphate) (ADK2), EC 2.7.4.3
   AMP + triphosphate(5-) ⇌ ADP + Diphosphate  (cytosol)
   Genes: 6666666.58908.peg.1110

33. Sulfate Adenylyltransferase (SADT), EC 2.7.7.4
   ATP + H+ + sulfate → 5-adenylyl sulfate(2-) + Diphosphate  (cytosol)
   Genes: 1203540.3.1959_4.peg or 1203540.3.1961_11.peg

34. Thymidylate Synthase (TMDS), EC 2.1.1.45
   dUMP + 5,10-Methylenetetrahydrofolate → 7,8-Dihydrofolate + dTMP  (cytosol)
   Genes: 1203540.3.1052_20.peg

35. DTMP Kinase (DTMPK), EC 2.7.4.12, 2.7.4.13, 2.7.4.9
   ATP + dTMP → ADP + dTDP  (cytosol)
   Genes: 6666666.58908.peg.256

36. UMP Kinase (UMPK), EC 2.7.4.14, 2.7.4.22, 2.7.4.4
   ATP + UMP ⇌ ADP + UDP  (cytosol)
   Genes: 6666666.58908.peg.1656

37. adenylate kinase (CTP) (ADK5)
   AMP + CTP ⇌ ADP + CDP  (cytosol)
   Genes: 1203540.3.1112_17.peg

38. Ribonucleoside-Diphosphate Reductase (CDP) (RNDR3), EC 1.17.4.1
   CDP + Reduced thioredoxin → dCDP + H2O + Oxidized thioredoxin  (cytosol)
   Genes: 6666666.58908.peg.44 and 6666666.58908.peg.45 and 6666666.58908.peg.43

39. adenylate kinase (dCTP) (ADK8)
   AMP + dCTP ⇌ ADP + dCDP  (cytosol)
   Genes: 1203540.3.1112_17.peg

40. CTP Synthase (NH3) (CTPS1), EC 6.3.4.2
   ATP + Ammonium + UTP → ADP + CTP + 2 H+ + phosphate  (cytosol)
   Genes: 6666666.58908.peg.1910

41. dCTP deaminase (DCTPD2), EC 3.5.4.13
   CTP + H2O + H+ → Ammonium + UTP  (cytosol)
   Genes: 6666666.58908.peg.15

42. ribonucleoside-triphosphate reductase (UTP) (RNTR4), EC 1.17.4.2
   Reduced thioredoxin + UTP → dUTP + H2O + Oxidized thioredoxin  (cytosol)
   Genes: 6666666.58908.peg.932

43. Uridine triphosphate:AMP phosphotransferase (UTPATPT), EC 2.7.4.10
   AMP + UTP ⇌ ADP + UDP  (cytosol)
   Genes: 1203540.3.1112_17.peg

44. ribonucleoside-triphosphate reductase (CTP) (RNTR3), EC 1.17.4.2
   CTP + Reduced thioredoxin → dCTP + H2O + Oxidized thioredoxin  (cytosol)
   Genes: 6666666.58908.peg.932

45. dCTP deaminase (DCTPD), EC 3.5.4.13
   dCTP + H2O + H+ → dUTP + Ammonium  (cytosol)
   Genes: 6666666.58908.peg.15

Genes: 1203540.3.1112_17.peg, 6666666.58908.peg.1110, 6666666.58908.peg.156, 6666666.58908.peg.2025, 1203540.3.179.peg, 6666666.58908.peg.1910, 6666666.58908.peg.15, 6666666.58908.peg.745, 6666666.58908.peg.256, 1203540.3.1653_17.peg, 1203540.3.963_17.peg, 6666666.58908.peg.912, 6666666.58908.peg.464, 1203540.3.2053_19.peg, 6666666.58908.peg.840, 6666666.58908.peg.629, 6666666.58908.peg.44, 6666666.58908.peg.45, 6666666.58908.peg.43, 6666666.58908.peg.932, 1203540.3.1959_4.peg, 1203540.3.1961_11.peg, 1203540.3.1052_20.peg, 6666666.58908.peg.1656